Pathway: Biosynthesis of secondary metabolites - Gimesia maris (part 2 of 2)
KEGG pathway gmr01110
Organism: Gimesia maris (Prokaryotes > Bacteria > Planctomycetota > Gimesia)
Derived from the reference map by orthology, which does not show that the pathway is active here.

Further reactions
Acetyl-CoA <=> Malonyl-CoA. ATP + Acetyl-CoA + HCO3- <=> ADP + Orthophosphate + Malonyl-CoA (R00742, EC 6.4.1.2). Catalysed by acetyl-CoA carboxylase, biotin carboxylase subunit: accC (GmarT_03480); acetyl-CoA carboxylase carboxyl transferase subunit alpha: accA (GmarT_21740); acetyl-CoA carboxylase carboxyl transferase subunit beta: accD (GmarT_25270); acetyl-CoA carboxylase biotin carboxyl carrier protein: accB (GmarT_03470).
Acetaldehyde <=> Acetate. Acetaldehyde + NAD+ + H2O <=> Acetate + NADH + H+ (R00710, EC 1.2.1.3). Catalysed by aldehyde dehydrogenase (NAD+): betB (GmarT_31470), feaB (GmarT_39270).
Acetate <=> Acetyl-CoA. ATP + Acetate + CoA <=> AMP + Diphosphate + Acetyl-CoA (R00235, EC 6.2.1.1). Catalysed by acetyl-CoA synthetase: acsA (GmarT_01440), acs (GmarT_36840).
Malonyl-CoA <=> Dodecanoyl-[acyl-carrier protein]. Malonyl-CoA + Acetyl-CoA <=> Dodecanoyl-[acyl-carrier protein] (R11671). Catalysed by 3-oxoacyl-[acyl-carrier protein] reductase: fabG_1 (GmarT_00200), fabG_2 (GmarT_01190), fabG_3 (GmarT_13340), fabG_5 (GmarT_21850), fabG_9 (GmarT_46580), fabG_11 (GmarT_54700), ycdF_1 (GmarT_55620); enoyl-[acyl-carrier protein] reductase I: fabI_1 (GmarT_25160), fabI_2 (GmarT_47590); [acyl-carrier-protein] S-malonyltransferase: fabD.
L-Aspartate <=> Oxaloacetate. L-Aspartate + 2-Oxoglutarate <=> Oxaloacetate + L-Glutamate (R00355, EC 2.6.1.1). Catalysed by aspartate aminotransferase: GmarT_39360, GmarT_46880.
Oxaloacetate <=> Phosphoenolpyruvate. ATP + Oxaloacetate <=> ADP + Phosphoenolpyruvate + CO2 (R00341, EC 4.1.1.49). Catalysed by phosphoenolpyruvate carboxykinase (ATP): pckA (GmarT_20670).
Pyruvate <=> Phosphoenolpyruvate. ATP + Pyruvate + H2O <=> AMP + Phosphoenolpyruvate + Orthophosphate (R00199, EC 2.7.9.2). Catalysed by pyruvate, water dikinase: ppsA_1 (GmarT_18930), ppsA_2 (GmarT_23940).
Pyruvate <=> Phosphoenolpyruvate. ATP + Pyruvate <=> ADP + Phosphoenolpyruvate (R00200, EC 2.7.1.40). Catalysed by pyruvate kinase: pyk (GmarT_57340).
Pyruvate <=> Acetyl-CoA. Pyruvate + CoA + NAD+ <=> Acetyl-CoA + CO2 + NADH + H+ (R00209, EC 1.2.1.104). Catalysed by pyruvate dehydrogenase E1 component: aceE (GmarT_36450); dihydrolipoyl dehydrogenase: lpdA, lpd; pyruvate dehydrogenase E2 component (dihydrolipoyllysine-residue acetyltransferase): aceF (GmarT_36460).
Pyruvate <=> Acetyl-CoA. 2 Reduced ferredoxin + Acetyl-CoA + CO2 + 2 H+ <=> 2 Oxidized ferredoxin + Pyruvate + CoA (R01196, EC 1.2.7.11). Catalysed by 2-oxoglutarate/2-oxoacid ferredoxin oxidoreductase subunit alpha: korA (GmarT_53710); 2-oxoglutarate/2-oxoacid ferredoxin oxidoreductase subunit beta: korB (GmarT_53700).
4-Coumarate <=> 4-Hydroxystyrene. 4-Coumarate <=> 4-Hydroxystyrene + CO2 (R02952, EC 4.1.1.102). Catalysed by flavin prenyltransferase: GmarT_10340.
Sinapyl alcohol <=> Syringyl lignin (R03919, EC 1.11.1.21). Catalysed by catalase-peroxidase: katG (GmarT_01990).
L-Tyrosine <=> 3-(4-Hydroxyphenyl)pyruvate. L-Tyrosine + 2-Oxoglutarate <=> 3-(4-Hydroxyphenyl)pyruvate + L-Glutamate (R00734, EC 2.6.1.1, 2.6.1.9). Catalysed by aspartate aminotransferase: GmarT_39360, GmarT_46880; histidinol-phosphate aminotransferase: hisC.
Coniferyl alcohol <=> Guaiacyl lignin (R02596, EC 1.11.1.21). Catalysed by catalase-peroxidase: katG.
4-Coumaryl alcohol <=> p-Hydroxyphenyl lignin (R04007, EC 1.11.1.21). Catalysed by catalase-peroxidase: katG.
Dimethylallyl diphosphate <=> tRNA containing 6-isopentenyladenosine. Dimethylallyl diphosphate + tRNA adenine <=> Diphosphate + tRNA containing 6-isopentenyladenosine (R01122, EC 2.5.1.75). Catalysed by tRNA dimethylallyltransferase: miaA (GmarT_55190).
Dimethylallyl diphosphate <=> 1-Hydroxy-2-methyl-2-butenyl 4-diphosphate. Dimethylallyl diphosphate + 2 Oxidized ferredoxin + H2O <=> 1-Hydroxy-2-methyl-2-butenyl 4-diphosphate + 2 Reduced ferredoxin + 2 H+ (R08210, EC 1.17.7.4). Catalysed by 4-hydroxy-3-methylbut-2-en-1-yl diphosphate reductase: ispH.
Chorismate <=> 3-[(1-Carboxyvinyl)oxy]benzoate. Chorismate <=> 3-[(1-Carboxyvinyl)oxy]benzoate + H2O (R10666, EC 4.2.1.151). Catalysed by chorismate dehydratase: mqnA (GmarT_04690).
3-[(1-Carboxyvinyl)oxy]benzoate <=> 6-Amino-6-deoxyfutalosine. S-Adenosyl-L-methionine + 3-[(1-Carboxyvinyl)oxy]benzoate + H2O <=> 6-Amino-6-deoxyfutalosine + L-Methionine + HCO3- (R10667, EC 2.5.1.120). Catalysed by aminodeoxyfutalosine synthase: mqnE_2 (GmarT_50850).
Dehypoxanthine futalosine <=> Cyclic dehypoxanthine futalosine. Dehypoxanthine futalosine + S-Adenosyl-L-methionine <=> Cyclic dehypoxanthine futalosine + 5'-Deoxyadenosine + L-Methionine (R08588, EC 1.21.98.1). Catalysed by cyclic dehypoxanthinyl futalosine synthase: mqnE_1 (GmarT_04700).
Cyclic dehypoxanthine futalosine <=> 1,4-Dihydroxy-6-naphthoate. Cyclic dehypoxanthine futalosine <=> 1,4-Dihydroxy-6-naphthoate + Glycerone (R08589, EC 4.1.99.29). Catalysed by 5,8-dihydroxy-2-naphthoate synthase: mqnD (GmarT_55210).
6-Amino-6-deoxyfutalosine <=> Futalosine. 6-Amino-6-deoxyfutalosine + H2O <=> Futalosine + Ammonia (R10695, EC 3.5.4.40). Catalysed by aminodeoxyfutalosine deaminase: GmarT_04730.
2-Oxoglutarate <=> Succinyl-CoA. 2 Reduced ferredoxin + Succinyl-CoA + CO2 + 2 H+ <=> 2 Oxidized ferredoxin + 2-Oxoglutarate + CoA (R01197, EC 1.2.7.11, 1.2.7.3). Catalysed by 2-oxoglutarate/2-oxoacid ferredoxin oxidoreductase subunit alpha: korA; 2-oxoglutarate/2-oxoacid ferredoxin oxidoreductase subunit beta: korB.
2-Oxoglutarate <=> Succinyl-CoA. 2-Oxoglutarate + CoA + NAD+ <=> Succinyl-CoA + CO2 + NADH + H+ (R08549, EC 1.2.1.105). Catalysed by 2-oxoglutarate dehydrogenase E1 component: sucA (GmarT_39520); dihydrolipoyl dehydrogenase: lpdA, lpd; 2-oxoglutarate dehydrogenase E2 component (dihydrolipoamide succinyltransferase): sucB (GmarT_44900).
L-Glutamate <=> 2-Oxoglutarate. 2 L-Glutamate + NADP+ <=> L-Glutamine + 2-Oxoglutarate + NADPH + H+ (R00114, EC 1.4.1.13). Catalysed by glutamate synthase (NADPH) large chain: gltB_1 (GmarT_08670); glutamate synthase (NADPH) small chain: gltB_2 (GmarT_08680).
L-Glutamate <=> L-Glutamyl 5-phosphate. ATP + L-Glutamate <=> ADP + L-Glutamyl 5-phosphate (R00239, EC 2.7.2.11). Catalysed by glutamate 5-kinase: proB (GmarT_54080).
L-Glutamate <=> N-Acetyl-L-glutamate. Acetyl-CoA + L-Glutamate <=> CoA + N-Acetyl-L-glutamate (R00259, EC 2.3.1.1). Catalysed by amino-acid N-acetyltransferase: GmarT_48600; glutamate N-acetyltransferase / amino-acid N-acetyltransferase: argJ (GmarT_13050).
N-Acetyl-L-glutamate <=> N-Acetyl-L-glutamate 5-phosphate. ATP + N-Acetyl-L-glutamate <=> ADP + N-Acetyl-L-glutamate 5-phosphate (R02649, EC 2.7.2.8). Catalysed by acetylglutamate kinase: argB (GmarT_38950).
L-Glutamate + L-Aspartate 4-semialdehyde <=> 2-Oxoglutarate + L-2,4-Diaminobutanoate (R06977, EC 2.6.1.76). Catalysed by diaminobutyrate-2-oxoglutarate transaminase: ectB (GmarT_46230).
Links L-2,4-Diaminobutanoate and 1,3-Diaminopropane. L-2,4-Diaminobutanoate <=> 1,3-Diaminopropane + CO2 (R07650, EC 4.1.1.86). Catalysed by L-2,4-diaminobutyrate decarboxylase: ddc (GmarT_35960).
Uroporphyrinogen I <=> Coproporphyrinogen I. Uroporphyrinogen I <=> Coproporphyrinogen I + 4 CO2 (R04972, EC 4.1.1.37). Catalysed by uroporphyrinogen decarboxylase: hemE.
Coproporphyrinogen III <=> Coproporphyrin III. Coproporphyrinogen III + 3 Oxygen <=> Coproporphyrin III + 3 Hydrogen peroxide (R04178, EC 1.3.3.15). Catalysed by protoporphyrinogen/coproporphyrinogen III oxidase: hemY.
Protoporphyrin <=> Magnesium protoporphyrin. ATP + Protoporphyrin + Magnesium cation + H2O <=> ADP + Orthophosphate + Magnesium protoporphyrin + 2 H+ (R03877, EC 6.6.1.1). Catalysed by magnesium chelatase subunit I: GmarT_14990.
Heme <=> Heme O. Heme + H2O + trans,trans-Farnesyl diphosphate <=> Heme O + Diphosphate (R07411, EC 2.5.1.141). Catalysed by heme o synthase: ctaB1 (GmarT_08550).
Heme O <=> Heme A. Heme O + H2O + 2 Acceptor <=> Heme A + 2 Reduced acceptor (R07412, EC 1.17.99.9). Catalysed by heme a synthase: ctaA (GmarT_08560).
3-Phospho-D-glycerate <=> 3-Phospho-D-glyceroyl phosphate. ATP + 3-Phospho-D-glycerate <=> ADP + 3-Phospho-D-glyceroyl phosphate (R01512, EC 2.7.2.3). Catalysed by phosphoglycerate kinase: pgk (GmarT_04920).
3-Phospho-D-glycerate <=> 3-Phosphonooxypyruvate. 3-Phospho-D-glycerate + NAD+ <=> 3-Phosphonooxypyruvate + NADH + H+ (R01513, EC 1.1.1.95). Catalysed by D-3-phosphoglycerate dehydrogenase / 2-oxoglutarate reductase: serA_2 (GmarT_04030), hprA_1 (GmarT_43560).
L-Serine <=> Pyruvate. L-Serine <=> Pyruvate + Ammonia (R00220, EC 4.3.1.19). Catalysed by threonine dehydratase: ilvA (GmarT_31010), tdcB (GmarT_50420).
O-Phospho-L-serine <=> 3-Phosphonooxypyruvate. O-Phospho-L-serine + 2-Oxoglutarate <=> 3-Phosphonooxypyruvate + L-Glutamate (R04173, EC 2.6.1.52). Catalysed by phosphoserine aminotransferase: serC (GmarT_35580).
L-Homocysteine <=> L-Methionine. 5-Methyltetrahydrofolate + L-Homocysteine <=> Tetrahydrofolate + L-Methionine (R00946, EC 2.1.1.13). Catalysed by 5-methyltetrahydrofolate--homocysteine methyltransferase: metH (GmarT_31390).
2-(2'-Methylthio)ethylmalic acid <=> 3-(2'-Methylthio)ethylmalic acid (R08620, EC 4.2.1.170). Catalysed by 3-isopropylmalate/(R)-2-methylmalate dehydratase large subunit: leuC.
2-Oxo-5-methylthiopentanoic acid <=> Homomethionine. 2-Oxo-5-methylthiopentanoic acid + L-Amino acid <=> Homomethionine + 2-Oxo acid (R08622, EC 2.6.1.-). Catalysed by branched-chain amino acid aminotransferase: ilvE_1, dat, ilvE_2.
L-Homocysteine <=> L-Methionine. 5-Methyltetrahydropteroyltri-L-glutamate + L-Homocysteine <=> Tetrahydropteroyltri-L-glutamate + L-Methionine (R04405, EC 2.1.1.14). Catalysed by 5-methyltetrahydropteroyltriglutamate--homocysteine methyltransferase: metE (GmarT_08430).
D-Glycerate <=> 2-Phospho-D-glycerate. D-Glycerate + ATP <=> 2-Phospho-D-glycerate + ADP (R08572, EC 2.7.1.165). Catalysed by glycerate 2-kinase: ttuD (GmarT_10210).
2-Phospho-D-glycerate <=> Phosphoenolpyruvate. 2-Phospho-D-glycerate <=> Phosphoenolpyruvate + H2O (R00658, EC 4.2.1.11). Catalysed by enolase 1/2/3: eno_1 (GmarT_34890), eno_2 (GmarT_57620).
2-Phospho-D-glycerate <=> 3-Phospho-D-glycerate (R01518, EC 5.4.2.12). Catalysed by 2,3-bisphosphoglycerate-independent phosphoglycerate mutase: GmarT_49550, GmarT_60010.
Ammonia <=> L-Glutamine. L-Glutamine + H2O <=> L-Glutamate + Ammonia (R00256, EC 3.5.1.2, 6.3.5.5). Catalysed by carbamoyl-phosphate synthase large subunit: carB; carbamoyl-phosphate synthase small subunit: carA; phosphoribosylformylglycinamidine synthase subunit PurQ / glutaminase: purQ (GmarT_37260).
L-Proline <=> (S)-1-Pyrroline-5-carboxylate. L-Proline + NAD+ <=> (S)-1-Pyrroline-5-carboxylate + NADH + H+ (R01248, EC 1.5.1.2). Catalysed by pyrroline-5-carboxylate reductase: proC (GmarT_04680).
L-Proline <=> (S)-1-Pyrroline-5-carboxylate. L-Proline + NADP+ <=> (S)-1-Pyrroline-5-carboxylate + NADPH + H+ (R01251, EC 1.5.1.2). Catalysed by pyrroline-5-carboxylate reductase: proC.
L-Proline <=> (S)-1-Pyrroline-5-carboxylate. L-Proline + Quinone <=> (S)-1-Pyrroline-5-carboxylate + Hydroquinone (R01253, EC 1.5.5.2). Catalysed by RHH-type transcriptional regulator, proline utilization regulon repressor / proline dehydrogenase / delta 1-pyrroline-5-carboxylate dehydrogenase: rocA (GmarT_13160).
ATP + Glycerol <=> ADP + sn-Glycerol 3-phosphate (R00847, EC 2.7.1.30). Catalysed by glycerol kinase: glpK (GmarT_50150).
Links D-Glyceraldehyde and D-Glycerate. D-Glyceraldehyde + NAD+ + H2O <=> D-Glycerate + NADH + H+ (R01752, EC 1.2.1.3). Catalysed by aldehyde dehydrogenase (NAD+): betB, feaB.
CDP-diacylglycerol <=> Phosphatidylserine. CDP-diacylglycerol + L-Serine <=> CMP + Phosphatidylserine (R01800, EC 2.7.8.8). Catalysed by CDP-diacylglycerol---serine O-phosphatidyltransferase: GmarT_57640.
Phosphatidylserine <=> Phosphatidylethanolamine. Phosphatidylserine <=> Phosphatidylethanolamine + CO2 (R02055, EC 4.1.1.65). Catalysed by phosphatidylserine decarboxylase: GmarT_57630.
Phosphatidate <=> CDP-diacylglycerol. CTP + Phosphatidate <=> Diphosphate + CDP-diacylglycerol (R01799, EC 2.7.7.41). Catalysed by phosphatidate cytidylyltransferase: cdsA (GmarT_46970).
Phosphatidate <=> 1-Acyl-sn-glycerol 3-phosphate. Phosphatidate + CoA <=> 1-Acyl-sn-glycerol 3-phosphate + Acyl-CoA (R02241, EC 2.3.1.51). Catalysed by 1-acyl-sn-glycerol-3-phosphate acyltransferase: plsC_1 (GmarT_29280), plsC_2 (GmarT_40330).
Phosphatidylethanolamine <=> Phosphatidyl-N-methylethanolamine. S-Adenosyl-L-methionine + Phosphatidylethanolamine <=> S-Adenosyl-L-homocysteine + Phosphatidyl-N-methylethanolamine (R02056, EC 2.1.1.17). Catalysed by phosphatidylethanolamine/phosphatidyl-N-methylethanolamine N-methyltransferase: GmarT_30130, GmarT_49630.
Phosphatidyl-N-methylethanolamine <=> Phosphatidyl-N-dimethylethanolamine. S-Adenosyl-L-methionine + Phosphatidyl-N-methylethanolamine <=> S-Adenosyl-L-homocysteine + Phosphatidyl-N-dimethylethanolamine (R03424, EC 2.1.1.71). Catalysed by phosphatidylethanolamine/phosphatidyl-N-methylethanolamine N-methyltransferase: GmarT_30130, GmarT_49630.
Phosphatidyl-N-dimethylethanolamine <=> Phosphatidylcholine. S-Adenosyl-L-methionine + Phosphatidyl-N-dimethylethanolamine <=> S-Adenosyl-L-homocysteine + Phosphatidylcholine (R01320, EC 2.1.1.71). Catalysed by phosphatidylethanolamine/phosphatidyl-N-methylethanolamine N-methyltransferase: GmarT_30130, GmarT_49630.
ADP <=> ATP. ATP + NDP <=> ADP + Nucleoside triphosphate (R00331, EC 2.7.4.6). Catalysed by nucleoside-diphosphate kinase: ndk (GmarT_13310).
L-Glutamate 5-semialdehyde <=> L-Glutamyl 5-phosphate. L-Glutamate 5-semialdehyde + Orthophosphate + NADP+ <=> L-Glutamyl 5-phosphate + NADPH + H+ (R03313, EC 1.2.1.41). Catalysed by glutamate-5-semialdehyde dehydrogenase: proA_1 (GmarT_12890).
N-Acetyl-L-glutamate 5-semialdehyde <=> N-Acetyl-L-glutamate 5-phosphate. N-Acetyl-L-glutamate 5-semialdehyde + Orthophosphate + NADP+ <=> N-Acetyl-L-glutamate 5-phosphate + NADPH + H+ (R03443, EC 1.2.1.38). Catalysed by N-acetyl-gamma-glutamyl-phosphate reductase: argC (GmarT_13040).
sn-Glycerol 3-phosphate <=> Glycerone phosphate. sn-Glycerol 3-phosphate + NAD+ <=> Glycerone phosphate + NADH + H+ (R00842, EC 1.1.1.94). Catalysed by glycerol-3-phosphate dehydrogenase (NAD(P)+): gpsA (GmarT_43420).
sn-Glycerol 3-phosphate <=> Glycerone phosphate. sn-Glycerol 3-phosphate + NADP+ <=> Glycerone phosphate + NADPH + H+ (R00844, EC 1.1.1.94). Catalysed by glycerol-3-phosphate dehydrogenase (NAD(P)+): gpsA.
sn-Glycerol 3-phosphate <=> Glycerone phosphate. sn-Glycerol 3-phosphate + FAD <=> Glycerone phosphate + FADH2 (R00848, EC 1.1.5.3). Catalysed by glycerol-3-phosphate dehydrogenase: glpD (GmarT_35830).
sn-Glycerol 3-phosphate <=> 1-Acyl-sn-glycerol 3-phosphate. Acyl phosphate + sn-Glycerol 3-phosphate <=> 1-Acyl-sn-glycerol 3-phosphate + Orthophosphate (R12241, EC 2.3.1.275). Catalysed by acyl phosphate:glycerol-3-phosphate acyltransferase: plsY (GmarT_07650).
D-Ribulose 5-phosphate <=> D-Xylulose 5-phosphate (R01529, EC 5.1.3.1). Catalysed by ribulose-phosphate 3-epimerase: rpe (GmarT_25290).
2-Polyprenyl-6-methoxy-1,4-benzoquinone <=> 2-Polyprenyl-3-methyl-6-methoxy-1,4-benzoquinone. 2-Polyprenyl-6-methoxy-1,4-benzoquinone + S-Adenosyl-L-methionine <=> 2-Polyprenyl-3-methyl-6-methoxy-1,4-benzoquinone + S-Adenosyl-L-homocysteine (R08774). Catalysed by demethylmenaquinone methyltransferase / 2-methoxy-6-polyprenyl-1,4-benzoquinol methylase: ubiE_1.
D-Fructose 6-phosphate <=> D-Fructose 1,6-bisphosphate. ATP + D-Fructose 6-phosphate <=> ADP + D-Fructose 1,6-bisphosphate (R00756, EC 2.7.1.11). Catalysed by ATP-dependent phosphofructokinase / diphosphate-dependent phosphofructokinase: pfp (GmarT_03490), pfkA1 (GmarT_23150), pfkA (GmarT_30020).
D-Fructose 1,6-bisphosphate <=> Glycerone phosphate + D-Glyceraldehyde 3-phosphate (R01068, EC 4.1.2.13). Catalysed by fructose-bisphosphate aldolase, class I: GmarT_42680; fructose-bisphosphate aldolase, class II: fba (GmarT_10280).
D-Glyceraldehyde 3-phosphate <=> Glycerone phosphate (R01015, EC 5.3.1.1). Catalysed by triosephosphate isomerase (TIM): GmarT_20920.
D-Glyceraldehyde 3-phosphate <=> 3-Phospho-D-glyceroyl phosphate. D-Glyceraldehyde 3-phosphate + Orthophosphate + NAD+ <=> 3-Phospho-D-glyceroyl phosphate + NADH + H+ (R01061, EC 1.2.1.12). Catalysed by glyceraldehyde 3-phosphate dehydrogenase (phosphorylating): gapA (GmarT_25300).
D-Glyceraldehyde 3-phosphate + D-Fructose 6-phosphate <=> D-Erythrose 4-phosphate + D-Xylulose 5-phosphate. D-Fructose 6-phosphate + D-Glyceraldehyde 3-phosphate <=> D-Erythrose 4-phosphate + D-Xylulose 5-phosphate (R01067, EC 2.2.1.1). Catalysed by transketolase: tkt (GmarT_41680), dxs_2 (GmarT_53630), tktA (GmarT_53640).
D-Glyceraldehyde 3-phosphate + Sedoheptulose 7-phosphate <=> D-Xylulose 5-phosphate + D-Ribose 5-phosphate. Sedoheptulose 7-phosphate + D-Glyceraldehyde 3-phosphate <=> D-Ribose 5-phosphate + D-Xylulose 5-phosphate (R01641, EC 2.2.1.1). Catalysed by transketolase: tkt, dxs_2, tktA.
D-Ribose 5-phosphate <=> 5-Phospho-alpha-D-ribose 1-diphosphate. ATP + D-Ribose 5-phosphate <=> AMP + 5-Phospho-alpha-D-ribose 1-diphosphate (R01049, EC 2.7.6.1). Catalysed by ribose-phosphate pyrophosphokinase: prs_1 (GmarT_35590), prs_2 (GmarT_43370).
D-Ribose 5-phosphate <=> D-Ribulose 5-phosphate (R01056, EC 5.3.1.6). Catalysed by ribose 5-phosphate isomerase B: rpiB (GmarT_07360), ywlF (GmarT_12060).
D-Glyceraldehyde 3-phosphate + Sedoheptulose 7-phosphate <=> D-Erythrose 4-phosphate + D-Fructose 6-phosphate. Sedoheptulose 7-phosphate + D-Glyceraldehyde 3-phosphate <=> D-Erythrose 4-phosphate + D-Fructose 6-phosphate (R08575, EC 2.2.1.2). Catalysed by transaldolase: tal_1 (GmarT_52590).
D-Fructose 6-phosphate <=> D-Fructose 1,6-bisphosphate. Diphosphate + D-Fructose 6-phosphate <=> Orthophosphate + D-Fructose 1,6-bisphosphate (R00764, EC 2.7.1.90). Catalysed by ATP-dependent phosphofructokinase / diphosphate-dependent phosphofructokinase: pfp, pfkA1, pfkA.
L-2-Aminoadipate <=> 2-Oxoadipate. L-2-Aminoadipate + 2-Oxoglutarate <=> 2-Oxoadipate + L-Glutamate (R01939, EC 2.6.1.39). Catalysed by 2-aminoadipate transaminase: lysN.
2-Oxoadipate <=> Glutaryl-CoA. 2-Oxoadipate + CoA + NAD+ <=> Glutaryl-CoA + CO2 + NADH + H+ (R01933, EC 1.2.1.-). Catalysed by dihydrolipoyl dehydrogenase: lpdA, lpd; 2-oxoglutarate dehydrogenase E2 component (dihydrolipoamide succinyltransferase): sucB.
Deacetylcephalosporin C <=> Cephalosporin C. Cephalosporin C + H2O <=> Deacetylcephalosporin C + Acetate (R03062, EC 3.1.1.41). Catalysed by cephalosporin-C deacetylase: axe7A_1 (GmarT_49880), axe7A_2 (GmarT_49890).
Indole <=> L-Tryptophan. L-Serine + Indole <=> L-Tryptophan + H2O (R00674, EC 4.2.1.20). Catalysed by tryptophan synthase alpha chain: trpA; tryptophan synthase beta chain: trpB.
S-Adenosyl-L-methionine <=> S-Adenosylmethioninamine. S-Adenosyl-L-methionine + H+ <=> S-Adenosylmethioninamine + CO2 (R00178, EC 4.1.1.50). Catalysed by S-adenosylmethionine decarboxylase: speH (GmarT_28440).
Agmatine <=> N-Carbamoylputrescine. Agmatine + H2O <=> N-Carbamoylputrescine + Ammonia (R01416, EC 3.5.3.12). Catalysed by agmatine deiminase: aguA (GmarT_51650).
Isocitrate <=> 2-Oxoglutarate. Isocitrate + NAD+ <=> 2-Oxoglutarate + CO2 + NADH + H+ (R00709, EC 1.1.1.41). Catalysed by isocitrate dehydrogenase (NAD+): icd (GmarT_60040).
(S)-Malate <=> Fumarate. (S)-Malate <=> Fumarate + H2O (R01082, EC 4.2.1.2). Catalysed by fumarate hydratase, class II: fumC (GmarT_02350).
D-Glucose 1-phosphate <=> alpha-D-Glucose 6-phosphate (R00959, EC 5.4.2.2). Catalysed by phosphoglucomutase: pgcA (GmarT_07890).
alpha-D-Glucose 6-phosphate <=> beta-D-Glucose 6-phosphate (R02739, EC 5.3.1.9). Catalysed by glucose-6-phosphate isomerase: pgi (GmarT_41690).
beta-D-Glucose 6-phosphate <=> D-Glucono-1,5-lactone 6-phosphate. beta-D-Glucose 6-phosphate + NADP+ <=> D-Glucono-1,5-lactone 6-phosphate + NADPH + H+ (R02736, EC 1.1.1.363, 1.1.1.49). Catalysed by glucose-6-phosphate 1-dehydrogenase: zwf (GmarT_52200).
D-Glucono-1,5-lactone 6-phosphate <=> 6-Phospho-D-gluconate. D-Glucono-1,5-lactone 6-phosphate + H2O <=> 6-Phospho-D-gluconate (R02035, EC 3.1.1.31). Catalysed by 6-phosphogluconolactonase: pgl_1 (GmarT_23220), pgl_2 (GmarT_33380), pgl_3 (GmarT_35160), pgl_4 (GmarT_47410).
6-Phospho-D-gluconate <=> D-Ribulose 5-phosphate. 6-Phospho-D-gluconate + NADP+ <=> D-Ribulose 5-phosphate + CO2 + NADPH + H+ (R01528, EC 1.1.1.44). Catalysed by 6-phosphogluconate dehydrogenase: gndA (GmarT_23130).
6-Phospho-D-gluconate <=> D-Ribulose 5-phosphate. 6-Phospho-D-gluconate + NAD+ <=> D-Ribulose 5-phosphate + CO2 + NADH + H+ (R10221, EC 1.1.1.343). Catalysed by 6-phosphogluconate dehydrogenase: gndA.
beta-D-Glucose 6-phosphate <=> D-Glucono-1,5-lactone 6-phosphate. beta-D-Glucose 6-phosphate + NAD+ <=> D-Glucono-1,5-lactone 6-phosphate + NADH + H+ (R10907, EC 1.1.1.363). Catalysed by glucose-6-phosphate 1-dehydrogenase: zwf.
alpha-D-Glucose 6-phosphate <=> beta-D-Fructose 6-phosphate (R02740, EC 5.3.1.9). Catalysed by glucose-6-phosphate isomerase: pgi.
alpha-D-Glucose 6-phosphate <=> D-Fructose 6-phosphate (R13199, EC 5.3.1.9). Catalysed by glucose-6-phosphate isomerase: pgi.
D-Glucose 1-phosphate <=> D-Glucose 6-phosphate (R08639, EC 5.4.2.2). Catalysed by phosphoglucomutase: pgcA.
D-Glucose 6-phosphate <=> D-Glucose. ATP + D-Glucose <=> ADP + D-Glucose 6-phosphate (R00299, EC 2.7.1.2). Catalysed by glucokinase: glcK_1 (GmarT_48740), glcK_2 (GmarT_56340).
D-Glucono-1,5-lactone <=> D-Gluconic acid. D-Glucono-1,5-lactone + H2O <=> D-Gluconic acid (R01519, EC 3.1.1.17). Catalysed by gluconolactonase: gnl_1 (GmarT_02370), gnl_2 (GmarT_03290), gnl_3 (GmarT_10810), gnl_4 (GmarT_39380), gnl_5 (GmarT_44890).
D-Glucose <=> D-Glucono-1,5-lactone. D-Glucose + Ubiquinone <=> D-Glucono-1,5-lactone + Ubiquinol (R06620, EC 1.1.5.2). Catalysed by quinoprotein glucose dehydrogenase: gdhB_3 (GmarT_47980).
D-Glucose 6-phosphate <=> D-Fructose 6-phosphate (R00771, EC 5.3.1.9). Catalysed by glucose-6-phosphate isomerase: pgi.
D-Glucose 6-phosphate <=> 1D-myo-Inositol 3-phosphate (R07324, EC 5.5.1.4). Catalysed by myo-inositol-1-phosphate synthase: GmarT_07900.
1D-myo-Inositol 3-phosphate <=> myo-Inositol. 1D-myo-Inositol 3-phosphate + H2O <=> myo-Inositol + Orthophosphate (R01187, EC 3.1.3.25). Catalysed by myo-inositol-1(or 4)-monophosphatase: suhB (GmarT_11270).
myo-Inositol <=> 2,4,6/3,5-Pentahydroxycyclohexanone. myo-Inositol + NAD+ <=> 2,4,6/3,5-Pentahydroxycyclohexanone + NADH + H+ (R01183, EC 1.1.1.18). Catalysed by myo-inositol 2-dehydrogenase / D-chiro-inositol 1-dehydrogenase: idhA (GmarT_35790), iolG_12 (GmarT_47020).
Starch <=> D-Glucose 1-phosphate. Starch + Orthophosphate <=> Amylose + D-Glucose 1-phosphate (R02111, EC 2.4.1.1). Catalysed by glycogen phosphorylase: malP (GmarT_08930); 4-alpha-glucanotransferase: malQ (GmarT_41710); 4-alpha-glucanotransferase: amyA (GmarT_43660).
L-Homoserine <=> O-Succinyl-L-homoserine. Succinyl-CoA + L-Homoserine <=> CoA + O-Succinyl-L-homoserine (R01777, EC 2.3.1.46). Catalysed by homoserine O-acetyltransferase/O-succinyltransferase: metX (GmarT_46720).
Succinate <=> Succinyl-CoA. ATP + Succinate + CoA <=> ADP + Orthophosphate + Succinyl-CoA (R00405, EC 6.2.1.5). Catalysed by succinyl-CoA synthetase alpha subunit: sucD_1 (GmarT_13300); succinyl-CoA synthetase beta subunit: sucC (GmarT_13290).
Succinate <=> Fumarate. Quinone + Succinate <=> Hydroquinone + Fumarate (R02164, EC 1.3.5.1). Catalysed by succinate dehydrogenase flavoprotein subunit: frdA (GmarT_12680); succinate dehydrogenase iron-sulfur subunit: frdB (GmarT_12690); succinate dehydrogenase cytochrome b subunit: GmarT_12670.
L-Threonine <=> Glycine. L-Threonine <=> Glycine + Acetaldehyde (R00751, EC 4.1.2.48). Catalysed by threonine aldolase: ltaA (GmarT_21660).
L-Threonine <=> 2-Oxobutanoate. L-Threonine <=> 2-Oxobutanoate + Ammonia (R00996, EC 4.3.1.19). Catalysed by threonine dehydratase: ilvA, tdcB.
Fe-coproporphyrin III <=> Coproporphyrin III. Fe-coproporphyrin III + 2 H+ <=> Coproporphyrin III + Fe2+ (R11329, EC 4.99.1.9). Catalysed by protoporphyrin/coproporphyrin ferrochelatase: hemH.
Aminofructose 6-phosphate <=> Iminoerythrose 4-phosphate. Aminofructose 6-phosphate + D-Ribose 5-phosphate <=> Iminoerythrose 4-phosphate + Sedoheptulose 7-phosphate (R06590, EC 2.2.1.1). Catalysed by transketolase: tkt, dxs_2, tktA.
AMP <=> ADP. ATP + AMP <=> 2 ADP (R00127, EC 2.7.4.3). Catalysed by adenylate kinase: adk_2 (GmarT_47740).
IMP <=> 1-(5'-Phosphoribosyl)-5-formamido-4-imidazolecarboxamide. IMP + H2O <=> 1-(5'-Phosphoribosyl)-5-formamido-4-imidazolecarboxamide (R01127, EC 3.5.4.10). Catalysed by phosphoribosylaminoimidazolecarboxamide formyltransferase / IMP cyclohydrolase: purH (GmarT_35030).
IMP <=> Xanthosine 5'-phosphate. IMP + NAD+ + H2O <=> Xanthosine 5'-phosphate + NADH + H+ (R01130, EC 1.1.1.205). Catalysed by IMP dehydrogenase: guaB (GmarT_57670).
Xanthosine 5'-phosphate <=> Xanthine. Xanthosine 5'-phosphate + Diphosphate <=> Xanthine + 5-Phospho-alpha-D-ribose 1-diphosphate (R02142, EC 2.4.2.8). Catalysed by hypoxanthine phosphoribosyltransferase: hpt (GmarT_00050).
Xanthosine 5'-phosphate <=> Xanthosine. Xanthosine 5'-phosphate + H2O <=> Xanthosine + Orthophosphate (R02719, EC 3.1.3.5). Catalysed by 5'-nucleotidase: yutF (GmarT_40290); 5'/3'-nucleotidase: surE (GmarT_39480).
Xanthosine <=> Xanthine. Xanthosine + Orthophosphate <=> Xanthine + alpha-D-Ribose 1-phosphate (R02297, EC 2.4.2.1). Catalysed by purine-nucleoside phosphorylase: punA (GmarT_17320).
L-Asparagine <=> L-Aspartate. L-Asparagine + H2O <=> L-Aspartate + Ammonia (R00485, EC 3.5.1.1). Catalysed by L-asparaginase / beta-aspartyl-peptidase: iaaA (GmarT_32440).
Sulfate <=> Adenylyl sulfate. ATP + Sulfate <=> Diphosphate + Adenylyl sulfate (R00529, EC 2.7.7.4). Catalysed by sulfate adenylyltransferase: sat (GmarT_35370).
L-Asparagine <=> L-Aspartate. ATP + L-Aspartate + L-Glutamine + H2O <=> AMP + Diphosphate + L-Asparagine + L-Glutamate (R00578, EC 6.3.5.4). Catalysed by asparagine synthase (glutamine-hydrolysing): asnB_1 (GmarT_17180), asnB_2 (GmarT_28750), GmarT_31420, asnO (GmarT_47670).
N-Acetylornithine <=> L-Ornithine. N-Acetylornithine + H2O <=> Acetate + L-Ornithine (R00669, EC 3.5.1.16). Catalysed by acetylornithine deacetylase: argE_1 (GmarT_25570).
(S)-Lactate <=> Pyruvate. (S)-Lactate + NAD+ <=> Pyruvate + NADH + H+ (R00703, EC 1.1.1.27). Catalysed by L-lactate dehydrogenase: ldh (GmarT_51060).
Ethanol <=> Acetaldehyde. Ethanol + NADP+ <=> Acetaldehyde + NADPH + H+ (R00746, EC 1.1.1.2). Catalysed by alcohol/geraniol dehydrogenase (NADP+): ahr (GmarT_07270).
5-Phosphoribosylamine <=> 5-Phospho-alpha-D-ribose 1-diphosphate. 5-Phosphoribosylamine + Diphosphate + L-Glutamate <=> L-Glutamine + 5-Phospho-alpha-D-ribose 1-diphosphate + H2O (R01072, EC 2.4.2.14). Catalysed by amidophosphoribosyltransferase: purF (GmarT_54090).
L-Leucine <=> 4-Methyl-2-oxopentanoate. L-Leucine + 2-Oxoglutarate <=> 4-Methyl-2-oxopentanoate + L-Glutamate (R01090, EC 2.6.1.42). Catalysed by branched-chain amino acid aminotransferase: ilvE_1, dat, ilvE_2.
alpha-D-Glucose <=> beta-D-Glucose (R01602, EC 5.1.3.3). Catalysed by aldose 1-epimerase: galM (GmarT_02830), mro (GmarT_09080).
beta-D-Glucose <=> beta-D-Glucose 6-phosphate. ATP + beta-D-Glucose <=> ADP + beta-D-Glucose 6-phosphate (R01600, EC 2.7.1.2). Catalysed by glucokinase: glcK_1, glcK_2.
Apo-[acyl-carrier protein] <=> Acyl-carrier protein. CoA + Apo-[acyl-carrier protein] <=> Adenosine 3',5'-bisphosphate + Acyl-carrier protein (R01625, EC 2.7.8.7). Catalysed by holo-[acyl-carrier protein] synthase: acpS (GmarT_51300).
alpha-D-Glucose <=> alpha-D-Glucose 6-phosphate. ATP + alpha-D-Glucose <=> ADP + alpha-D-Glucose 6-phosphate (R01786, EC 2.7.1.2). Catalysed by glucokinase: glcK_1, glcK_2.
N-Acetylornithine <=> N-Acetyl-L-glutamate 5-semialdehyde. N-Acetylornithine + 2-Oxoglutarate <=> N-Acetyl-L-glutamate 5-semialdehyde + L-Glutamate (R02283, EC 2.6.1.11). Catalysed by acetylornithine/N-succinyldiaminopimelate aminotransferase: argD (GmarT_44340).
5-Phosphoribosylamine <=> 5'-Phosphoribosylglycinamide. ATP + 5-Phosphoribosylamine + Glycine <=> ADP + Orthophosphate + 5'-Phosphoribosylglycinamide (R04144, EC 6.3.4.13). Catalysed by phosphoribosylamine---glycine ligase: purD (GmarT_22700).
5'-Phosphoribosylglycinamide <=> 5'-Phosphoribosyl-N-formylglycinamide. 10-Formyltetrahydrofolate + 5'-Phosphoribosylglycinamide <=> Tetrahydrofolate + 5'-Phosphoribosyl-N-formylglycinamide (R04325, EC 2.1.2.2). Catalysed by phosphoribosylglycinamide formyltransferase 1: purN (GmarT_50910).
5'-Phosphoribosyl-N-formylglycinamide <=> 2-(Formamido)-N1-(5'-phosphoribosyl)acetamidine. ATP + 5'-Phosphoribosyl-N-formylglycinamide + L-Glutamine + H2O <=> ADP + Orthophosphate + 2-(Formamido)-N1-(5'-phosphoribosyl)acetamidine + L-Glutamate (R04463, EC 6.3.5.3). Catalysed by phosphoribosylformylglycinamidine synthase subunit PurQ / glutaminase: purQ; phosphoribosylformylglycinamidine synthase subunit PurSL: purL (GmarT_11410).
2-(Formamido)-N1-(5'-phosphoribosyl)acetamidine <=> Aminoimidazole ribotide. ATP + 2-(Formamido)-N1-(5'-phosphoribosyl)acetamidine <=> ADP + Orthophosphate + Aminoimidazole ribotide (R04208, EC 6.3.3.1). Catalysed by phosphoribosylformylglycinamidine cyclo-ligase: purM (GmarT_05200).
Aminoimidazole ribotide <=> 5-Carboxyamino-1-(5-phospho-D-ribosyl)imidazole. ATP + Aminoimidazole ribotide + HCO3- <=> ADP + Orthophosphate + 5-Carboxyamino-1-(5-phospho-D-ribosyl)imidazole (R07404, EC 6.3.4.18). Catalysed by 5-(carboxyamino)imidazole ribonucleotide synthase: purK (GmarT_06860).
5-Carboxyamino-1-(5-phospho-D-ribosyl)imidazole <=> 1-(5-Phospho-D-ribosyl)-5-amino-4-imidazolecarboxylate (R07405, EC 5.4.99.18). Catalysed by 5-(carboxyamino)imidazole ribonucleotide mutase: purE (GmarT_06870).
1-(5-Phospho-D-ribosyl)-5-amino-4-imidazolecarboxylate <=> 1-(5'-Phosphoribosyl)-5-amino-4-(N-succinocarboxamide)-imidazole. ATP + 1-(5-Phospho-D-ribosyl)-5-amino-4-imidazolecarboxylate + L-Aspartate <=> ADP + Orthophosphate + 1-(5'-Phosphoribosyl)-5-amino-4-(N-succinocarboxamide)-imidazole (R04591, EC 6.3.2.6). Catalysed by phosphoribosylaminoimidazole-succinocarboxamide synthase: purC (GmarT_06250).
1-(5'-Phosphoribosyl)-5-amino-4-(N-succinocarboxamide)-imidazole <=> 1-(5'-Phosphoribosyl)-5-amino-4-imidazolecarboxamide. 1-(5'-Phosphoribosyl)-5-amino-4-(N-succinocarboxamide)-imidazole <=> Fumarate + 1-(5'-Phosphoribosyl)-5-amino-4-imidazolecarboxamide (R04559, EC 4.3.2.2). Catalysed by adenylosuccinate lyase: purB (GmarT_50460).
1-(5'-Phosphoribosyl)-5-amino-4-imidazolecarboxamide <=> 1-(5'-Phosphoribosyl)-5-formamido-4-imidazolecarboxamide. 10-Formyltetrahydrofolate + 1-(5'-Phosphoribosyl)-5-amino-4-imidazolecarboxamide <=> Tetrahydrofolate + 1-(5'-Phosphoribosyl)-5-formamido-4-imidazolecarboxamide (R04560, EC 2.1.2.3). Catalysed by phosphoribosylaminoimidazolecarboxamide formyltransferase / IMP cyclohydrolase: purH.
2-Octaprenyl-6-methoxy-1,4-benzoquinone <=> 2-Octaprenyl-3-methyl-6-methoxy-1,4-benzoquinone. 2-Octaprenyl-6-methoxy-1,4-benzoquinone + S-Adenosyl-L-methionine <=> 2-Octaprenyl-3-methyl-6-methoxy-1,4-benzoquinone + S-Adenosyl-L-homocysteine (R04990). Catalysed by demethylmenaquinone methyltransferase / 2-methoxy-6-polyprenyl-1,4-benzoquinol methylase: ubiE_1.
Diplopterol <=> Squalene. Squalene + H2O <=> Diplopterol (R07323, EC 4.2.1.129). Catalysed by squalene-hopene/tetraprenyl-beta-curcumene cyclase: shc_1 (GmarT_24340), shc_2 (GmarT_47090), GmarT_54430.
D-Fructose <=> D-Fructose 6-phosphate. ATP + D-Fructose <=> ADP + D-Fructose 6-phosphate (R00760, EC 2.7.1.4). Catalysed by fructokinase: kdgK_1 (GmarT_03990).
UDP-glucose <=> Sucrose 6'-phosphate. UDP-glucose + D-Fructose 6-phosphate <=> UDP + Sucrose 6'-phosphate (R00766, EC 2.4.1.14). Catalysed by sucrose-phosphate synthase: mfpsA (GmarT_26600).
Sucrose <=> D-Fructose. Sucrose + H2O <=> D-Fructose + D-Glucose (R00801, EC 3.2.1.26). Catalysed by beta-fructofuranosidase: GmarT_59620.
Prephytoene diphosphate <=> all-trans-Phytoene + Diphosphate (R07270, EC 2.5.1.32). Catalysed by 15-cis-phytoene synthase: crtB_2.
Enzyme N6-(dihydrolipoyl)lysine + NAD+ <=> Enzyme N6-(lipoyl)lysine + NADH + H+ (R07618, EC 1.8.1.4). Catalysed by dihydrolipoyl dehydrogenase: lpdA, lpd.

Other genes on the map
ppdK (GmarT_11580): Pyruvate, phosphate dikinase [K01006; EC 2.7.9.1]
pdc (GmarT_51680): Pyruvate decarboxylase [K01568; EC 4.1.1.1]
plsX (GmarT_12300): Phosphate acyltransferase [K03621; EC 2.3.1.274]
GmarT_51660: N-carbamoyl-D-amino acid hydrolase [K12251; EC 3.5.1.53]
GmarT_03520: Acyl-coenzyme A:6-aminopenicillanic acid acyl-transferase [K19200]
GmarT_10130: ASPIC and UnbV [K21162]
GmarT_35480: FG-GAP repeat protein [K21162]
GmarT_43470: FG-GAP repeat protein [K21162]
GmarT_49030: FG-GAP repeat protein [K21162]
GmarT_23500: hypothetical protein [K28013; EC 4.3.1.12]

Modules complete in this genome
Lysine biosynthesis, DAP aminotransferase pathway, aspartate => lysine (M00527)
Valine/isoleucine biosynthesis, pyruvate => valine / 2-oxobutanoate => isoleucine (M00019)
Cysteine biosynthesis, serine => cysteine (M00021)
Shikimate pathway, phosphoenolpyruvate + erythrose-4P => chorismate (M00022)
Leucine biosynthesis, 2-oxoisovalerate => 2-oxoisocaproate (M00432)
dTDP-L-Rha biosynthesis, Glc-1P => dTDP-L-Rha (M00793)
Ornithine-ammonia cycle (M00978)
